benzimidazolyl adenosylcobamide biosynthesis from adenosylcobinamide-GDP in an organism or community that the file does not name
Subsystem of output_orthofinder_from_UTI89 (PaulineGHG/aucomana), a genome-scale metabolic model of an organism or community that the file does not name. It holds 3 reactions and 5 genes.

reaction | equation | compartment | EC | gene rule | PMID
CobT, subunit of dimethylbenzimidazole phosphoribosyltransferase | β-nicotinate D-ribonucleotide + benzimidazole -> benzimidazole ribotide phosphate + H+ + nicotinate | cytosol | - | (ECIAI1_1158) or (ECIAI1_2072) or (ECIAI1_1157) | -
cobalamin 5'-phosphate synthase / cobalamin synthase | adenosylcobinamide-GDP + benzimidazole ribotide phosphate -> Coα-[α-(benzimidazolyl)]-Coβ-adenosylcobamide 5'-phosphate + GMP + H+ | cytosol | - | ECIAI1_2073 | -
alpha-ribazole-5'-phosphate phosphatase | Coα-[α-(benzimidazolyl)]-Coβ-adenosylcobamide 5'-phosphate + H2O -> Coα-[α-(benzimidazolyl)]-Coβ-adenosylcobamide + phosphate | cytosol | - | ECIAI1_0622 | -

Genes: ECIAI1_1158, ECIAI1_2072, ECIAI1_1157, ECIAI1_2073, ECIAI1_0622